Methylacidiphylum fumariolicum Pic - GEMv1.0.2 (asaldivar93/teaching_m_models): Anaplerotic Reactions
Organism: an organism or community that the file does not name
5 reactions and 6 genes.
The model file names no subsystems; reactions are grouped by the subsystem or pathway that their identifiers have in BiGG, VMH, KEGG or MetaCyc, so a group may be only a fragment of its pathway.

1. Phosphoenolpyruvate carboxykinase, EC 4.1.1.49
   ATP + oxaloacetate => ADP + CO2 + phosphoenolpyruvate  (cytosol)
   Genes: pckA [KZZ20_RS02675]

2. Isocitrate lyase, EC 4.1.3.1
   D-threo-isocitrate => glyoxylate + succinate  (cytosol)
   Genes: aceA [KZZ20_RS02660]

3. Malate synthase, EC 2.3.3.9
   acetyl-CoA + glyoxylate + H2O => CoA + (S)-malate + H+  (cytosol)
   Genes: KZZ20_RS02655

4. Inorganic diphosphatase, EC 3.6.1.1
   diphosphate + H2O => H+ + 2 phosphate  (cytosol)
   Genes: KZZ20_RS05860 or KZZ20_RS00430

5. Phosphoenolpyruvate carboxylase, EC 4.1.1.36
   H+ + (R)-4'-phosphopantothenoyl-L-cysteine => CO2 + 4'-phosphopantetheine  (cytosol)
   Genes: KZZ20_RS04210

Genes: pckA, aceA, KZZ20_RS05860, KZZ20_RS00430, KZZ20_RS04210, KZZ20_RS02655